1768.39 (emmamglass/ProbioticsAndWomensHealth): Fructose and mannose metabolism
Organism: Mycobacterium kansasii
14 reactions and 23 genes.
The model file names no subsystems; reactions are grouped by the subsystem or pathway that their identifiers have in BiGG, VMH, KEGG or MetaCyc, so a group may be only a fragment of its pathway.
The model names genes by KEGG entries, such as mkn:MKAN_21220. These are probably homologs, not this organism's own genes.

1. D-Mannose 6-phosphate 1,6-phosphomutase (rxn32754_c), EC 5.4.2.8
   D-Mannose1-phosphate <=> D-mannose-6-phosphate  (cytosol)
   Genes: mkn:MKAN_21220 or rpon:G3256_12200 or mkn:MKAN_20830

2. D-mannose-6-phosphate aldose-ketose-isomerase (rxn32684_c), EC 5.3.1.8
   D-mannose-6-phosphate <=> 6-O-phosphonato-beta-D-fructofuranose  (cytosol)
   Genes: mkn:MKAN_21230 or phw:G7075_10375 or jli:EXU32_13835

3. Diphosphate:Beta-D-Fructose-6-Phosphate 1-Phosphotransferase (rxn15298_c), EC 2.7.1.90
   6-O-phosphonato-beta-D-fructofuranose + PPi <=> 1,6-di-O-phosphonato-beta-D-fructofuranose + Phosphate + H+  (cytosol)
   Genes: mkn:MKAN_03635 or mkn:MKAN_23490

4. ATP:D-fructose 6-phosphotransferase (rxn32658_c), EC 2.7.1.1, 2.7.1.4
   ATP + D-Fructose <=> ADP + H+ + 6-O-phosphonato-beta-D-fructofuranose  (cytosol)
   Genes: micg:GJV80_01630

5. Protein-N(pai)-phosphohistidine:sugar N(pai)-phosphotransferase (rxn15351_c), EC 2.7.1.69
   beta-D-Mannose + Protein N-pros-phosphohistidine <=> Protein histidine + D-mannose-6-phosphate  (cytosol)
   Genes: lpq:AF91_15385 or lzh:D1B17_12095

6. beta-D-Fructan fructohydrolase (rxn15088_c), EC 3.2.1.80
   Levan + H2O <=> D-Fructose  (cytosol)
   Genes: marf:CJ739_2575

7. D-Glucitol:NAD+ 2-oxidoreductase (rxn00634_c), EC 1.1.1.124, 1.1.1.138, 1.1.1.14
   NAD + Sorbitol <=> NADH + H+ + D-Fructose  (cytosol)
   Genes: bmet:BMMGA3_13950 or nar:Saro_3643

8. L-Fuculose-1-Phosphate Lactaldehyde-Lyase (rxn31851_c), EC 4.1.2.17
   L-Fuculose1-phosphate <=> L-Lactaldehyde + Glycerone-phosphate  (cytosol)
   Genes: mkn:MKAN_26280 or mkn:MKAN_19805

9. D-Fructose 1-phosphate D-glyceraldehyde-3-phosphate-lyase (rxn38459_c), EC 4.1.2.13
   D-fructose-1-phosphate <=> Glycerone-phosphate + D-Glyceraldehyde  (cytosol)
   Genes: mkn:MKAN_17620

10. D-Allose-6-Phosphate Aldose-Ketose-Isomerase (rxn08113_c), EC 5.3.1.-
   D-Allose 6-phosphate <=> Allulose 6-phosphate  (cytosol)
   Genes: mkn:MKAN_05460

11. L-Rhamnonate hydro-lyase (rxn02676_c), EC 4.2.1.90
   L-Rhamnonate => 2-Dehydro-3-deoxy-L-rhamnonate + H2O  (cytosol)
   Genes: bcew:DM40_5119

12. Mannose-1-Phosphate Guanylyltransferase (rxn33633_c), EC 2.7.7.13
   GTP + D-Mannose1-phosphate => PPi + GDP-mannose  (cytosol)
   Genes: mkn:MKAN_21180

13. GDP-D-mannose 4,6-dehydratase (rxn38114_c), EC 4.2.1.47
   GDP-mannose => GDP-4-dehydro-D-rhamnose + H2O  (cytosol)
   Genes: hty:BN2458_PEG0800 or mkn:MKAN_23850

14. GDP-L-fucose synthase (rxn32399_c), EC 1.1.1.271
   NADPH + H+ + GDP-4-dehydro-D-rhamnose <=> GDP-L-fucose + NADP  (cytosol)
   Genes: mkn:MKAN_23855

Genes: mkn:MKAN_21220, rpon:G3256_12200, mkn:MKAN_20830, mkn:MKAN_03635, mkn:MKAN_23490, micg:GJV80_01630, marf:CJ739_2575, bmet:BMMGA3_13950, nar:Saro_3643, mkn:MKAN_21230, phw:G7075_10375, jli:EXU32_13835, mkn:MKAN_26280, mkn:MKAN_19805, mkn:MKAN_05460, hty:BN2458_PEG0800, mkn:MKAN_23850, lpq:AF91_15385, lzh:D1B17_12095, mkn:MKAN_23855, bcew:DM40_5119, mkn:MKAN_21180, mkn:MKAN_17620